Lysine biosynthesis in Faecalibacterium prausnitzii
Subsystem of . (ModelSEED/MicrobiomeNotebooks), a genome-scale metabolic model of Faecalibacterium prausnitzii. It holds 12 reactions and 8 genes.
The model file names no subsystems; reactions are grouped by the subsystem or pathway that their identifiers have in BiGG, VMH, KEGG or MetaCyc, so a group may be only a fragment of its pathway.

- H2O + N-Succinyl-L-2,6-diaminopimelate <=> Succinate + LL-2,6-Diaminopimelate in the cytosol. N-Succinyl-LL-2,6-diaminoheptanedioate amidohydrolase (EC 3.5.1.18), encoded by FNMBCG_00880.
- LL-2,6-Diaminopimelate <=> meso-2,6-Diaminopimelate in the cytosol. LL-2,6-Diaminoheptanedioate 2-epimerase (EC 5.1.1.7), encoded by FNMBCG_05320.
- ATP + meso-2,6-Diaminopimelate + UDP-N-acetylmuramoyl-L-alanyl-D-glutamate => ADP + Phosphate + H+ + UDP-N-acetylmuramoyl-L-alanyl-D-gamma-glutamyl-meso-2-6-diaminopimelate in the cytosol. UDP-N-acetylmuramoyl-L-alanyl-D-glutamate:(L)-meso-2,6-diaminoheptanedioate gamma-ligase (ADP-forming) (EC 6.3.2.13), encoded by FNMBCG_01580.
- ATP + Ala-Ala + UDP-N-acetylmuramoyl-L-alanyl-D-gamma-glutamyl-meso-2-6-diaminopimelate => ADP + Phosphate + H+ + UDP-N-acetylmuramoyl-L-alanyl-D-glutamyl-6-carboxy-L-lysyl-D-alanyl- D-alanine in the cytosol. UDP-N-acetylmuramoyl-L-alanyl-D-glutamyl-meso-2,6-diaminoheptanedioate:D-alanyl-D-alanine ligase(ADP-forming) (EC 6.3.2.10, 6.3.2.15), encoded by FNMBCG_01555.
- H+ + meso-2,6-Diaminopimelate => CO2 + L-Lysine in the cytosol. meso-2,6-diaminoheptanedioate carboxy-lyase (L-lysine-forming) (EC 4.1.1.20), encoded by FNMBCG_06125.
- 2-Oxoglutarate + LL-2,6-Diaminopimelate => H2O + L-Glutamate + H+ + tetrahydrodipicolinate in the cytosol. LL-2,6-diaminoheptanedioate:2-oxoglutarate aminotransferase (EC 2.6.1.83), encoded by FNMBCG_05315.
- NADP + tetrahydrodipicolinate <=> NADPH + H+ + Dihydrodipicolinate in the cytosol. 2,3,4,5-Tetrahydrodipicolinate:NADP+ oxidoreductase (EC 1.3.1.26), encoded by FNMBCG_07480.
- H2O + NADP + tetrahydrodipicolinate <=> NADPH + H+ + (2S,4S)-4-Hydroxy-2,3,4,5-tetrahydrodipicolinate in the cytosol. 2,3,4,5-tetrahydrodipicolinate:NADP+ 4-oxidoreductase, encoded by FNMBCG_07480.
- H2O + NAD + tetrahydrodipicolinate <=> NADH + H+ + (2S,4S)-4-Hydroxy-2,3,4,5-tetrahydrodipicolinate in the cytosol. 2,3,4,5-tetrahydrodipicolinate:NAD+ 4-oxidoreductase (EC 1.17.1.8), encoded by FNMBCG_07480.
- Pyruvate + L-Aspartate4-semialdehyde => H2O + H+ + (2S,4S)-4-Hydroxy-2,3,4,5-tetrahydrodipicolinate in the cytosol. L-aspartate-4-semialdehyde hydro-lyase [adding pyruvate and cyclizing; (2S,4S)-4-hydroxy-2,3,4,5-tetrahydrodipicolinate-forming] (EC 4.3.3.7), encoded by FNMBCG_07485.
- L-2-Amino-6-oxopimelate => H2O + H+ + tetrahydrodipicolinate in the cytosol. rxn03012 (EC 3.5.99.-), no gene assigned.
- L-2-Aminoadipate + 2-Oxoglutarate => 2-Oxoadipate + L-Glutamate in the cytosol. L-2-Aminoadipate:2-oxoglutarate aminotransferase (EC 2.6.1.39), no gene assigned.